AGORA2 Streptococcus pneumoniae GA05245: Vitamin B12 metabolism
Organism: Streptococcus pneumoniae GA05245
11 reactions and 1 gene.

- Adenosyl cobyrinate diamide + 4 ATP + 4 L-glutamine + 4 H2O -> adenosyl-cobyric acid + 4 ADP + 4 L-glutamate + 4 H+ + 4 phosphate in the cytosol. adenosylcobyric acid synthase (glutamine-hydrolysing) (EC 6.3.5.10), encoded by 760748.3.1542.peg.
- ATP + Cobinamide + H+ <-> Adenosyl cobinamide + triphosphate(5-) in the cytosol. Cobinamide adenyltransferase (EC 2.5.1.17), no gene assigned.
- Adenosyl cobinamide + GTP -> Adenosyl cobinamide phosphate + GDP + H+ in the cytosol. Adenosyl cobinamide kinase (GTP) (EC 2.7.1.156), no gene assigned.
- Adenosyl cobinamide phosphate + GTP + H+ -> Adenosine-GDP-cobinamide + Diphosphate in the cytosol. Adenosyl cobinamide phosphate guanyltransferase (EC 2.7.1.156), no gene assigned.
- Adenosine-GDP-cobinamide + N1-(alpha-D-ribosyl)-5,6-dimethylbenzimidazole -> Adenosylcobalamin + GMP + H+ in the cytosol. Adenosylcobalamin 5-phosphate synthase (EC 3.1.3.73), no gene assigned.
- 2 S-Adenosyl-L-methionine + Coproporphyrinogen III -> 2 CO2 + 2 5-Deoxyadenosine + 2 L-methionine + Protoporphyrinogen IX in the cytosol. Oxygen Independent coproporphyrinogen-III oxidase (EC 1.3.99.22), no gene assigned.
- 3 Fumarate + Protoporphyrinogen IX -> Protoporphyrin + 3 Succinate in the cytosol. protoporphyrinogen oxidase (anaerobic) (EC 1.3.3.4), no gene assigned.
- N1-(5-Phospho-alpha-D-ribosyl)-5,6-dimethylbenzimidazole + H2O -> phosphate + N1-(alpha-D-ribosyl)-5,6-dimethylbenzimidazole in the cytosol. alpha-ribazole 5-phosphate phosphatase (EC 3.1.3.-), no gene assigned.
- 2 S-Adenosyl-L-methionine + Uroporphyrinogen III -> 2 S-Adenosyl-L-homocysteine + dihydrosirohydrochlorin + H+ in the cytosol. uroporphyrinogen methyltransferase (EC 2.1.1.107), no gene assigned.
- dihydrosirohydrochlorin + NAD+ -> H+ + NADH + sirohydrochlorin in the cytosol. sirohydrochlorin dehydrogenase (NAD) (EC 1.3.1.76, 2.1.1.107), no gene assigned.
- Fe2+ + sirohydrochlorin -> 3 H+ + Siroheme in the cytosol. sirohydrochlorin ferrochelatase (EC 2.1.1.107, 1.3.1.76, 4.99.1.4), no gene assigned.